A KEGG organism pathway
Organism: Haemophilus influenzae R2846 (nontypeable) (Prokaryotes > Bacteria > other Gammaproteobacteria > Haemophilus)
Derived from the reference map by orthology, which does not show that the pathway is active here.

Reaction sequence 1:
(1) D-Galactose <=> alpha-D-Galactose (R10619, EC 5.1.3.3). Catalysed by aldose 1-epimerase: galM (R2846_1509).
(2) alpha-D-Galactose => alpha-D-Galactose 1-phosphate. ATP + alpha-D-Galactose <=> ADP + alpha-D-Galactose 1-phosphate (R01092, EC 2.7.1.6). Catalysed by galactokinase: galK (R2846_1508).
(3) alpha-D-Galactose 1-phosphate + UDP-glucose <=> UDP-alpha-D-galactose + D-Glucose 1-phosphate. UDP-glucose + alpha-D-Galactose 1-phosphate <=> D-Glucose 1-phosphate + UDP-alpha-D-galactose (R00955, EC 2.7.7.12). Catalysed by UDPglucose--hexose-1-phosphate uridylyltransferase: galT (R2846_1507).
(4) UDP-alpha-D-galactose <=> UDP-glucose. UDP-glucose <=> UDP-alpha-D-galactose (R00291, EC 5.1.3.2). Catalysed by UDP-glucose 4-epimerase: galE (R2846_0226).

Further reactions:
* D-Tagatose 6-phosphate <=> D-Tagatose 1,6-bisphosphate. D-Tagatose 6-phosphate + ATP <=> D-Tagatose 1,6-bisphosphate + ADP (R03236, EC 2.7.1.11). Catalysed by 6-phosphofructokinase 1: pfkA (R2846_1329).
* D-Tagatose 6-phosphate <=> D-Tagatose 1,6-bisphosphate. CTP + D-Tagatose 6-phosphate <=> CDP + D-Tagatose 1,6-bisphosphate (R03237, EC 2.7.1.11). Catalysed by 6-phosphofructokinase 1: pfkA.
* D-Tagatose 6-phosphate <=> D-Tagatose 1,6-bisphosphate. UTP + D-Tagatose 6-phosphate <=> UDP + D-Tagatose 1,6-bisphosphate (R03238, EC 2.7.1.11). Catalysed by 6-phosphofructokinase 1: pfkA.
* D-Tagatose 6-phosphate <=> D-Tagatose 1,6-bisphosphate. ITP + D-Tagatose 6-phosphate <=> IDP + D-Tagatose 1,6-bisphosphate (R03239, EC 2.7.1.11). Catalysed by 6-phosphofructokinase 1: pfkA.
* D-Glucose 1-phosphate <=> UDP-glucose. UTP + D-Glucose 1-phosphate <=> Diphosphate + UDP-glucose (R00289, EC 2.7.7.9). Catalysed by UTP--glucose-1-phosphate uridylyltransferase: galU (R2846_1515).

Name of this pathway: Galactose metabolism - Haemophilus influenzae R2846 (nontypeable)
KEGG pathway hie00052
Class: Metabolism > Carbohydrate metabolism

Modules complete in this genome:
* Galactose degradation, Leloir pathway, galactose => alpha-D-glucose-1P (M00632)
* UDP-Gal biosynthesis, Gal => UDP-Gal (M00554)
